Central Metabolism in an organism or community that the file does not name
Subsystem of NT5014 (franciscozorrilla/melanie_screen_GEMs), a genome-scale metabolic model of an organism or community that the file does not name. It holds 4 reactions and 6 genes.
The model file names no subsystems; reactions are grouped by the subsystem or pathway that their identifiers have in BiGG, VMH, KEGG or MetaCyc, so a group may be only a fragment of its pathway.

1. Isobutyryl-CoA mutase (IBTMr), EC 5.4.99.13
   Butanoyl-CoA ⇌ Isobutyryl-CoA  (cytosol)

2. 3-oxoacid CoA-transferase (Succinyl-CoA: acetoacetate) (OCOAT1), EC 2.8.3.5
   Acetoacetate + Succinyl-CoA → Acetoacetyl-CoA + Succinate  (cytosol)
   Genes: NZ_DS499577_1_1077 or NZ_DS499580_1_291

3. Fumarate reductase / succinate dehydrogenase (irreversible) (periplasmic, membrane potential dissipating) (FRD2rpp)
   Menaquinone 8 [cytosol] + Succinate [cytosol] + 2 H+ [periplasm] → Fumarate [cytosol] + 2 H+ [cytosol] + Menaquinol 8 [cytosol]
   Genes: NZ_DS499580_1_257 and NZ_DS499580_1_258 and NZ_DS499580_1_259

4. Pyruvate,phosphate dikinase. (PPDK), EC 2.7.9.1
   ATP + Phosphate + Pyruvate → AMP + H+ + Phosphoenolpyruvate + Diphosphate  (cytosol)
   Genes: NZ_DS499580_1_32